Exopolysaccharide biosynthesis - Listeria monocytogenes 10403S (serotype 1/2a)
KEGG pathway lmt00543
Organism: Listeria monocytogenes 10403S (serotype 1/2a) (Prokaryotes > Bacteria > Bacilli > Listeria)
Genes are placed on KEGG's reference pathway by orthology. The organism may not use every step.
Class: Metabolism > Glycan biosynthesis and metabolism

Extracellular polysaccharides or exopolysaccharides (EPS) are diverse macromolecules synthesized by microorganisms and secreted into the surrounding environment. Major parts of biofilms for bacterial communities are formed by exopolysaccharides, such as colonic acid, alginate, Psl polysaccharide, poly-N-acetyl-glucosamine and vibrio polysaccharide. Other examples of EPSs include amylovoran and stewartan in plant-pathogenic bacteria, as well as industrially used xanthan.

Genes:
* LMRG_02058: undecaprenyl-phosphate alpha-N-acetylglucosaminyltransferase [K02851; EC 2.7.8.33, 2.7.8.35]
* LMRG_01729: undecaprenyl-phosphate alpha-N-acetylglucosaminyltransferase [K02851; EC 2.7.8.33, 2.7.8.35]
* LMRG_02938: serine O-acetyltransferase [K00640; EC 2.3.1.30]
